Microbial metabolism in diverse environments - Azotobacter vinelandii CA6 (part 3 of 3)
KEGG pathway avd01120
Organism: Azotobacter vinelandii CA6 (Prokaryotes > Bacteria > other Gammaproteobacteria > Azotobacter)
Genes are placed on KEGG's reference pathway by orthology. The organism may not use every step.

Further reactions:
* 4-Carboxy-4-hydroxy-2-oxoadipate <=> Pyruvate + Oxaloacetate. 4-Carboxy-4-hydroxy-2-oxoadipate <=> Oxaloacetate + Pyruvate (R00350, EC 4.1.3.17). Catalysed by 4-hydroxy-4-methyl-2-oxoglutarate aldolase: AvCA6_31280.
* O-Phospho-L-serine <=> L-Serine. O-Phospho-L-serine + H2O <=> L-Serine + Orthophosphate (R00582, EC 3.1.3.3). Catalysed by phosphoserine phosphatase: serB (AvCA6_07410).
* (R)-Lactate <=> Pyruvate. (R)-Lactate + NAD+ <=> Pyruvate + NADH + H+ (R00704, EC 1.1.1.28). Catalysed by D-lactate dehydrogenase: AvCA6_07010.
* Ethanol <=> Acetaldehyde. Ethanol + NADP+ <=> Acetaldehyde + NADPH + H+ (R00746, EC 1.1.1.2). Catalysed by alcohol dehydrogenase (NADP+): AvCA6_32390, AvCA6_35470.
* Ethanol <=> Acetaldehyde. Ethanol + NAD+ <=> Acetaldehyde + NADH + H+ (R00754, EC 1.1.1.1). Catalysed by S-(hydroxymethyl)glutathione dehydrogenase / alcohol dehydrogenase: AvCA6_38750; alcohol dehydrogenase, propanol-preferring: AvCA6_00880, AvCA6_07960; alcohol dehydrogenase: AvCA6_07980.
* D-Fructose 1-phosphate <=> Glycerone phosphate. D-Fructose 1-phosphate <=> Glycerone phosphate + D-Glyceraldehyde (R02568, EC 4.1.2.13). Catalysed by fructose-bisphosphate aldolase, class II: fba.
* alpha-D-Glucose <=> beta-D-Glucose (R01602, EC 5.1.3.3). Catalysed by aldose 1-epimerase: AvCA6_51460.
* beta-D-Glucose <=> beta-D-Glucose 6-phosphate. ATP + beta-D-Glucose <=> ADP + beta-D-Glucose 6-phosphate (R01600, EC 2.7.1.2). Catalysed by glucokinase: glk (AvCA6_04130), glk2 (AvCA6_15690).
* alpha-D-Glucose <=> alpha-D-Glucose 6-phosphate. ATP + alpha-D-Glucose <=> ADP + alpha-D-Glucose 6-phosphate (R01786, EC 2.7.1.2). Catalysed by glucokinase: glk, glk2.
* D-Glucose 1-phosphate <=> alpha-D-Glucose 6-phosphate (R00959, EC 5.4.2.2). Catalysed by phosphomannomutase / phosphoglucomutase: algC (AvCA6_02910).
* Butanal <=> Butanoyl-CoA. Butanal + CoA + NAD+ <=> Butanoyl-CoA + NADH + H+ (R01172, EC 1.2.1.10, 1.2.1.87). Catalysed by acetaldehyde dehydrogenase: xylQ, mhpF, AvCA6_42130; acetaldehyde/propanal dehydrogenase: lapF.
* myo-Inositol <=> 2,4,6/3,5-Pentahydroxycyclohexanone. myo-Inositol + NAD+ <=> 2,4,6/3,5-Pentahydroxycyclohexanone + NADH + H+ (R01183, EC 1.1.1.18). Catalysed by myo-inositol 2-dehydrogenase / D-chiro-inositol 1-dehydrogenase: AvCA6_09420, AvCA6_31420, idh (AvCA6_50110).
* 2,4,6/3,5-Pentahydroxycyclohexanone <=> 3D-3,5/4-Trihydroxycyclohexane-1,2-dione. 2,4,6/3,5-Pentahydroxycyclohexanone <=> 3D-3,5/4-Trihydroxycyclohexane-1,2-dione + H2O (R02782, EC 4.2.1.44). Catalysed by inosose dehydratase: iolE (AvCA6_50050), AvCA6_50250.
* 3D-3,5/4-Trihydroxycyclohexane-1,2-dione <=> 5-Deoxy-D-glucuronate. 3D-3,5/4-Trihydroxycyclohexane-1,2-dione + H2O <=> 5-Deoxy-D-glucuronate (R08603, EC 3.7.1.22). Catalysed by 3D-(3,5/4)-trihydroxycyclohexane-1,2-dione acylhydrolase (decyclizing): iolD (AvCA6_50100).
* 5-Deoxy-D-glucuronate <=> 2-Deoxy-5-keto-D-gluconic acid (R08503, EC 5.3.1.30). Catalysed by 5-deoxy-glucuronate isomerase: iolB (AvCA6_50060).
* 2-Deoxy-5-keto-D-gluconic acid <=> 2-Deoxy-5-keto-D-gluconic acid 6-phosphate. 2-Deoxy-5-keto-D-gluconic acid + ATP <=> 2-Deoxy-5-keto-D-gluconic acid 6-phosphate + ADP (R05661, EC 2.7.1.92). Catalysed by 5-dehydro-2-deoxygluconokinase: iolC (AvCA6_50040).
* Benzoyl phosphate <=> Benzoate. Benzoyl phosphate + H2O <=> Benzoate + Orthophosphate (R01421, EC 3.6.1.7). Catalysed by acylphosphatase: AvCA6_36780.
* Pyridoxamine <=> Pyridoxal. Pyridoxamine + H2O + Oxygen <=> Pyridoxal + Ammonia + Hydrogen peroxide (R01710, EC 1.4.3.5). Catalysed by pyridoxamine 5'-phosphate oxidase: pdxH2 (AvCA6_19500).
* Pyridoxine <=> Pyridoxal. Pyridoxine + Oxygen <=> Pyridoxal + Hydrogen peroxide (R01711, EC 1.4.3.5). Catalysed by pyridoxamine 5'-phosphate oxidase: pdxH2.
* L-Homoserine <=> O-Phospho-L-homoserine. ATP + L-Homoserine <=> ADP + O-Phospho-L-homoserine (R01771, EC 2.7.1.39). Catalysed by homoserine kinase type II: thrB (AvCA6_00650).
* O-Phospho-L-homoserine <=> L-Threonine. O-Phospho-L-homoserine + H2O <=> L-Threonine + Orthophosphate (R01466, EC 4.2.3.1). Catalysed by threonine synthase: thrC (AvCA6_39480).
* L-Homoserine <=> L-Aspartate 4-semialdehyde. L-Homoserine + NAD+ <=> L-Aspartate 4-semialdehyde + NADH + H+ (R01773, EC 1.1.1.3). Catalysed by homoserine dehydrogenase: hom (AvCA6_39490).
* L-Homoserine <=> L-Aspartate 4-semialdehyde. L-Homoserine + NADP+ <=> L-Aspartate 4-semialdehyde + NADPH + H+ (R01775, EC 1.1.1.3). Catalysed by homoserine dehydrogenase: hom.
* L-Homoserine <=> O-Succinyl-L-homoserine. Succinyl-CoA + L-Homoserine <=> CoA + O-Succinyl-L-homoserine (R01777, EC 2.3.1.46). Catalysed by homoserine O-acetyltransferase/O-succinyltransferase: metX (AvCA6_03040).
* 3-Hydroxy-9,10-secoandrosta-1,3,5(10)-triene-9,17-dione <=> 3,4-Dihydroxy-9,10-secoandrosta-1,3,5(10)-triene-9,17-dione. 3-Hydroxy-9,10-secoandrosta-1,3,5(10)-triene-9,17-dione + Reduced FMN + Oxygen <=> 3,4-Dihydroxy-9,10-secoandrosta-1,3,5(10)-triene-9,17-dione + FMN + H2O (R09819, EC 1.14.14.12). Catalysed by 3-hydroxy-9,10-secoandrosta-1,3,5(10)-triene-9,17-dione monooxygenase: AvCA6_15060.
* (S)-Lactaldehyde <=> (S)-Lactate. (S)-Lactaldehyde + NAD+ + H2O <=> (S)-Lactate + NADH + H+ (R01446, EC 1.2.1.22). Catalysed by lactaldehyde dehydrogenase / glycolaldehyde dehydrogenase: aldB.
* L-Rhamnofuranose <=> L-Rhamnono-1,4-lactone. L-Rhamnofuranose + NAD+ <=> L-Rhamnono-1,4-lactone + NADH + H+ (R03942, EC 1.1.1.173). Catalysed by L-rhamnose 1-dehydrogenase: AvCA6_09160.
* L-Rhamnonate <=> 2-Dehydro-3-deoxy-L-rhamnonate. L-Rhamnonate <=> 2-Dehydro-3-deoxy-L-rhamnonate + H2O (R03774, EC 4.2.1.90). Catalysed by L-rhamnonate dehydratase: AvCA6_09220.
* 4-Hydroxyphenylacetate <=> 3,4-Dihydroxyphenylacetate. 4-Hydroxyphenylacetate + Oxygen + NADH + H+ <=> 3,4-Dihydroxyphenylacetate + NAD+ + H2O (R02698, EC 1.14.14.9). Catalysed by 4-hydroxyphenylacetate 3-monooxygenase: AvCA6_32180.
* N-Succinyl-LL-2,6-diaminoheptanedioate <=> LL-2,6-Diaminoheptanedioate. N-Succinyl-LL-2,6-diaminoheptanedioate + H2O <=> Succinate + LL-2,6-Diaminoheptanedioate (R02734, EC 3.5.1.18). Catalysed by succinyl-diaminopimelate desuccinylase: dapE (AvCA6_39150).
* LL-2,6-Diaminoheptanedioate <=> meso-2,6-Diaminoheptanedioate (R02735, EC 5.1.1.7). Catalysed by diaminopimelate epimerase: dapF (AvCA6_47710).
* meso-2,6-Diaminoheptanedioate <=> L-Lysine. meso-2,6-Diaminoheptanedioate <=> L-Lysine + CO2 (R00451, EC 4.1.1.20). Catalysed by diaminopimelate decarboxylase: AvCA6_09300, lysA (AvCA6_47700).
* 4-Hydroxy-3-methoxy-benzaldehyde <=> Vanillate. 4-Hydroxy-3-methoxy-benzaldehyde + NAD+ + H2O <=> Vanillate + NADH + H+ (R05699, EC 1.2.1.67). Catalysed by vanillin dehydrogenase: vdh (AvCA6_14240).
* D-Fructose <=> D-Fructose 1-phosphate. Protein N(pi)-phospho-L-histidine + D-Fructose <=> Protein histidine + D-Fructose 1-phosphate (R03232, EC 2.7.1.202). Catalysed by fructose PTS system EIIBC or EIIC component: fruA (AvCA6_12210).
* 2-Carboxy-2,5-dihydro-5-oxofuran-2-acetate <=> 3-Carboxy-cis,cis-muconate (R03307, EC 5.5.1.2). Catalysed by 3-carboxy-cis,cis-muconate cycloisomerase: AvCA6_21250, pcaB (AvCA6_38190).
* 2-Carboxy-2,5-dihydro-5-oxofuran-2-acetate <=> 2-Oxo-2,3-dihydrofuran-5-acetate. 2-Carboxy-2,5-dihydro-5-oxofuran-2-acetate <=> 2-Oxo-2,3-dihydrofuran-5-acetate + CO2 (R03470, EC 4.1.1.44). Catalysed by 4-carboxymuconolactone decarboxylase: AvCA6_02340, AvCA6_32360, pcaC (AvCA6_38170), AvCA6_41770.
* D-Allose 6-phosphate <=> D-Allulose 6-phosphate (R09030, EC 5.3.1.6). Catalysed by ribose 5-phosphate isomerase B: rpiB.
* 3-Hydroxy-3-(4-methylpent-3-en-1-yl)glutaryl-CoA <=> 7-Methyl-3-oxo-6-octenoyl-CoA. 3-Hydroxy-3-(4-methylpent-3-en-1-yl)glutaryl-CoA <=> 7-Methyl-3-oxo-6-octenoyl-CoA + Acetate (R08090, EC 4.1.3.4). Catalysed by hydroxymethylglutaryl-CoA lyase: AvCA6_25990, AvCA6_49510.
* 7-Methyl-3-oxo-6-octenoyl-CoA <=> 5-Methylhex-4-enoyl-CoA + Acetyl-CoA. 7-Methyl-3-oxo-6-octenoyl-CoA + CoA <=> 5-Methylhex-4-enoyl-CoA + Acetyl-CoA (R08091, EC 2.3.1.16). Catalysed by acetyl-CoA acyltransferase: fadA.
* (2E)-5-Methylhexa-2,4-dienoyl-CoA <=> 3-Hydroxy-5-methylhex-4-enoyl-CoA. (2E)-5-Methylhexa-2,4-dienoyl-CoA + H2O <=> 3-Hydroxy-5-methylhex-4-enoyl-CoA (R08093, EC 4.2.1.17). Catalysed by enoyl-CoA hydratase: AvCA6_10710; 3-hydroxyacyl-CoA dehydrogenase / enoyl-CoA hydratase / 3-hydroxybutyryl-CoA epimerase / enoyl-CoA isomerase: fadB, fadB2.
* 3-Hydroxy-5-methylhex-4-enoyl-CoA <=> 5-Methyl-3-oxo-4-hexenoyl-CoA. 3-Hydroxy-5-methylhex-4-enoyl-CoA + NAD+ <=> 5-Methyl-3-oxo-4-hexenoyl-CoA + NADH + H+ (R08094, EC 1.1.1.35). Catalysed by 3-hydroxyacyl-CoA dehydrogenase / enoyl-CoA hydratase / 3-hydroxybutyryl-CoA epimerase / enoyl-CoA isomerase: fadB, fadB2.
* 5-Methyl-3-oxo-4-hexenoyl-CoA <=> 3-Methylcrotonyl-CoA. 5-Methyl-3-oxo-4-hexenoyl-CoA + CoA <=> 3-Methylcrotonyl-CoA + Acetyl-CoA (R08095, EC 2.3.1.16). Catalysed by acetyl-CoA acyltransferase: fadA.
* O-Phospho-L-serine <=> 3-Phosphonooxypyruvate. O-Phospho-L-serine + 2-Oxoglutarate <=> 3-Phosphonooxypyruvate + L-Glutamate (R04173, EC 2.6.1.52). Catalysed by phosphoserine aminotransferase: serC (AvCA6_15820).
* 2,3,4,5-Tetrahydrodipicolinate <=> (2S,4S)-4-Hydroxy-2,3,4,5-tetrahydrodipicolinate. 2,3,4,5-Tetrahydrodipicolinate + NAD+ + H2O <=> (2S,4S)-4-Hydroxy-2,3,4,5-tetrahydrodipicolinate + NADH + H+ (R04198, EC 1.17.1.8). Catalysed by 4-hydroxy-tetrahydrodipicolinate reductase: dapB (AvCA6_42950).
* 2,3,4,5-Tetrahydrodipicolinate <=> (2S,4S)-4-Hydroxy-2,3,4,5-tetrahydrodipicolinate. 2,3,4,5-Tetrahydrodipicolinate + NADP+ + H2O <=> (2S,4S)-4-Hydroxy-2,3,4,5-tetrahydrodipicolinate + NADPH + H+ (R04199, EC 1.17.1.8). Catalysed by 4-hydroxy-tetrahydrodipicolinate reductase: dapB.
* Protoanemonin <=> cis-Acetylacrylate. Protoanemonin + H2O <=> cis-Acetylacrylate (R05510, EC 3.1.1.45). Catalysed by carboxymethylenebutenolidase: AvCA6_19040, AvCA6_37970.
* 2,3,4,5-Tetrahydrodipicolinate <=> N-Succinyl-2-L-amino-6-oxoheptanedioate. Succinyl-CoA + 2,3,4,5-Tetrahydrodipicolinate + H2O <=> CoA + N-Succinyl-2-L-amino-6-oxoheptanedioate (R04365, EC 2.3.1.117). Catalysed by 2,3,4,5-tetrahydropyridine-2,6-dicarboxylate N-succinyltransferase: dapD (AvCA6_39090).
* N-Succinyl-LL-2,6-diaminoheptanedioate <=> N-Succinyl-2-L-amino-6-oxoheptanedioate. N-Succinyl-LL-2,6-diaminoheptanedioate + 2-Oxoglutarate <=> N-Succinyl-2-L-amino-6-oxoheptanedioate + L-Glutamate (R04475, EC 2.6.1.17). Catalysed by acetylornithine/N-succinyldiaminopimelate aminotransferase: AvCA6_04730; N-succinyldiaminopimelate aminotransferase: dapC (AvCA6_39020).
* (1E,3E)-4-Hydroxybuta-1,3-diene-1,2,4-tricarboxylate <=> (1E)-4-Oxobut-1-ene-1,2,4-tricarboxylate. (1E)-4-Oxobut-1-ene-1,2,4-tricarboxylate <=> (1E,3E)-4-Hydroxybuta-1,3-diene-1,2,4-tricarboxylate (R07839, EC 5.3.2.8). Catalysed by 4-oxalomesaconate tautomerase: AvCA6_31290.
* cis-4-Carboxymethylenebut-2-en-4-olide <=> 2-Maleylacetate. cis-4-Carboxymethylenebut-2-en-4-olide + H2O <=> 2-Maleylacetate (R03893, EC 3.1.1.45). Catalysed by carboxymethylenebutenolidase: AvCA6_19040, AvCA6_37970.
* 3-Sulfocatechol <=> 2-Hydroxymuconate. 3-Sulfocatechol + Oxygen + H2O <=> 2-Hydroxymuconate + Sulfite (R07795, EC 1.13.11.2). Catalysed by catechol 2,3-dioxygenase: xylE, dmpB, lapB.
* Chloroacetaldehyde <=> Chloroacetic acid. Chloroacetaldehyde + NAD+ + H2O <=> Chloroacetic acid + NADH + H+ (R05286, EC 1.2.1.3). Catalysed by aldehyde dehydrogenase (NAD+): AvCA6_18440.
* Chloroacetic acid <=> Glycolate. Chloroacetic acid + H2O <=> Glycolate + Hydrochloric acid (R05287, EC 3.8.1.3). Catalysed by haloacetate dehalogenase: AvCA6_09470.
* trans-3-Chloro-2-propene-1-ol <=> trans-3-Chloroallyl aldehyde. trans-3-Chloro-2-propene-1-ol + NAD+ <=> trans-3-Chloroallyl aldehyde + NADH + H+ (R05233, EC 1.1.1.1). Catalysed by S-(hydroxymethyl)glutathione dehydrogenase / alcohol dehydrogenase: AvCA6_38750; alcohol dehydrogenase, propanol-preferring: AvCA6_00880, AvCA6_07960; alcohol dehydrogenase: AvCA6_07980.
* trans-3-Chloroallyl aldehyde <=> trans-3-Chloroacrylic acid. trans-3-Chloroallyl aldehyde + H2O <=> trans-3-Chloroacrylic acid + 2 H+ (R05237, EC 1.2.1.3). Catalysed by aldehyde dehydrogenase (NAD+): AvCA6_18440.
* cis-3-Chloro-2-propene-1-ol <=> cis-3-Chloroallyl aldehyde. cis-3-Chloro-2-propene-1-ol + NAD+ <=> cis-3-Chloroallyl aldehyde + NADH + H+ (R05234, EC 1.1.1.1). Catalysed by S-(hydroxymethyl)glutathione dehydrogenase / alcohol dehydrogenase: AvCA6_38750; alcohol dehydrogenase, propanol-preferring: AvCA6_00880, AvCA6_07960; alcohol dehydrogenase: AvCA6_07980.
* cis-3-Chloroallyl aldehyde <=> cis-3-Chloroacrylic acid. cis-3-Chloroallyl aldehyde + H2O <=> cis-3-Chloroacrylic acid + 2 H+ (R05238, EC 1.2.1.3). Catalysed by aldehyde dehydrogenase (NAD+): AvCA6_18440.
* 3-Vinylcatechol <=> 2-Hydroxy-6-oxoocta-2,4,7-trienoate. 3-Vinylcatechol + Oxygen <=> 2-Hydroxy-6-oxoocta-2,4,7-trienoate (R05404, EC 1.13.11.2). Catalysed by catechol 2,3-dioxygenase: xylE, dmpB, lapB.
* Benzoylacetyl-CoA <=> Benzoyl-CoA. Benzoylacetyl-CoA + CoA <=> Benzoyl-CoA + Acetyl-CoA (R05506, EC 2.3.1.16). Catalysed by acetyl-CoA acyltransferase: fadA.
* 3-(2,3-Dihydroxyphenyl)propanoate <=> 2-Hydroxy-6-oxonona-2,4-diene-1,9-dioate. 3-(2,3-Dihydroxyphenyl)propanoate + Oxygen <=> 2-Hydroxy-6-oxonona-2,4-diene-1,9-dioate (R04376, EC 1.13.11.16). Catalysed by 2,3-dihydroxyphenylpropionate 1,2-dioxygenase: mhpB.
* Ethylbenzene <=> cis-1,2-Dihydro-3-ethylcatechol. Ethylbenzene + Oxygen + NADH + H+ <=> cis-1,2-Dihydro-3-ethylcatechol + NAD+ (R05440, EC 1.14.12.-). Catalysed by ethylbenzene dioxygenase subunit alpha: AvCA6_42190; ethylbenzene dioxygenase subunit beta: AvCA6_42180.
* 2-Hydroxy-6-oxo-octa-2,4-dienoate <=> 2-Hydroxy-2,4-pentadienoate + Propanoate. 2-Hydroxy-6-oxo-octa-2,4-dienoate + H2O <=> 2-Hydroxy-2,4-pentadienoate + Propanoate (R05366, EC 3.7.1.-). Catalysed by 2-hydroxy-6-oxo-octa-2,4-dienoate hydrolase: AvCA6_42230.
* 4-Chlorocatechol <=> 5-Chloro-2-hydroxymuconic semialdehyde. 4-Chlorocatechol + Oxygen <=> 5-Chloro-2-hydroxymuconic semialdehyde (R05406, EC 1.13.11.2). Catalysed by catechol 2,3-dioxygenase: xylE, dmpB, lapB.
* cis-2-Chloro-4-carboxymethylenebut-2-en-1,4-olide <=> 2-Chloromaleylacetate. cis-2-Chloro-4-carboxymethylenebut-2-en-1,4-olide + H2O <=> 2-Chloromaleylacetate (R05511, EC 3.1.1.45). Catalysed by carboxymethylenebutenolidase: AvCA6_19040, AvCA6_37970.
* trans-4-Carboxymethylenebut-2-en-4-olide <=> 2-Maleylacetate. trans-4-Carboxymethylenebut-2-en-4-olide + H2O <=> 2-Maleylacetate (R06838, EC 3.1.1.45). Catalysed by carboxymethylenebutenolidase: AvCA6_19040, AvCA6_37970.
* Ferulate <=> Feruloyl-CoA. Ferulate + CoA + ATP <=> Feruloyl-CoA + Products of ATP breakdown (R05744, EC 6.2.1.34). Catalysed by trans-feruloyl-CoA synthase: fcs (AvCA6_14250), AvCA6_42140.
* 2,5-Dichloro-carboxymethylenebut-2-en-4-olide <=> 2,5-Dichloro-4-oxohex-2-enedioate. 2,5-Dichloro-carboxymethylenebut-2-en-4-olide + H2O <=> 2,5-Dichloro-4-oxohex-2-enedioate (R06835, EC 3.1.1.45). Catalysed by carboxymethylenebutenolidase: AvCA6_19040, AvCA6_37970.
* 1-Hydroxymethylnaphthalene <=> 1-Naphthaldehyde. 1-Hydroxymethylnaphthalene + NAD+ <=> 1-Naphthaldehyde + NADH + H+ (R06917, EC 1.1.1.1). Catalysed by S-(hydroxymethyl)glutathione dehydrogenase / alcohol dehydrogenase: AvCA6_38750; alcohol dehydrogenase, propanol-preferring: AvCA6_00880, AvCA6_07960; alcohol dehydrogenase: AvCA6_07980.
* (2-Naphthyl)methanol <=> 2-Naphthaldehyde. (2-Naphthyl)methanol + NAD+ <=> 2-Naphthaldehyde + NADH + H+ (R06927, EC 1.1.1.1). Catalysed by S-(hydroxymethyl)glutathione dehydrogenase / alcohol dehydrogenase: AvCA6_38750; alcohol dehydrogenase, propanol-preferring: AvCA6_00880, AvCA6_07960; alcohol dehydrogenase: AvCA6_07980.
* Trinitrotoluene <=> 4-Hydroxylamino-2,6-dinitrotoluene. Trinitrotoluene + 2 NADPH + 2 H+ <=> 4-Hydroxylamino-2,6-dinitrotoluene + 2 NADP+ + H2O (R08014, EC 1.-.-.-). Catalysed by nitroreductase / dihydropteridine reductase: AvCA6_24750; N-ethylmaleimide reductase: AvCA6_18430, AvCA6_20830, nemA (AvCA6_21900).
* 2,4-Diamino-6-nitrotoluene <=> 2,4-Diamino-6-hydroxylaminotoluene (R08034, EC 1.2.7.4). Catalysed by anaerobic carbon-monoxide dehydrogenase iron sulfur subunit: cooF; anaerobic carbon-monoxide dehydrogenase catalytic subunit: cooS.
* Trinitrotoluene <=> 4-Hydroxylamino-2,6-dinitrotoluene. Trinitrotoluene + 2 NADH + 2 H+ <=> 4-Hydroxylamino-2,6-dinitrotoluene + 2 NAD+ + H2O (R08017, EC 1.-.-.-). Catalysed by nitroreductase / dihydropteridine reductase: AvCA6_24750; N-ethylmaleimide reductase: AvCA6_18430, AvCA6_20830, nemA.
* Trinitrotoluene <=> 2-Hydroxylamino-4,6-dinitrotoluene. Trinitrotoluene + 2 NADH + 2 H+ <=> 2-Hydroxylamino-4,6-dinitrotoluene + 2 NAD+ + H2O (R08042, EC 1.-.-.-). Catalysed by nitroreductase / dihydropteridine reductase: AvCA6_24750; N-ethylmaleimide reductase: AvCA6_18430, AvCA6_20830, nemA.
* 2-Fluorobenzoate <=> 2-Fluorocyclohexadiene-cis,cis-1,2-diol-1-carboxylate. 2-Fluorobenzoate + NADH + H+ + Oxygen <=> 2-Fluorocyclohexadiene-cis,cis-1,2-diol-1-carboxylate + NAD+ (R08100, EC 1.14.12.10). Catalysed by benzoate/toluate 1,2-dioxygenase subunit alpha: benA; benzoate/toluate 1,2-dioxygenase subunit beta: benB; benzoate/toluate 1,2-dioxygenase reductase component: benC.
* 2-Fluorobenzoate <=> 6-Fluorocyclohexadiene-cis,cis-1,2-diol-1-carboxylate. 2-Fluorobenzoate + NADH + H+ + Oxygen <=> 6-Fluorocyclohexadiene-cis,cis-1,2-diol-1-carboxylate + NAD+ (R08101, EC 1.14.12.10). Catalysed by benzoate/toluate 1,2-dioxygenase subunit alpha: benA; benzoate/toluate 1,2-dioxygenase subunit beta: benB; benzoate/toluate 1,2-dioxygenase reductase component: benC.
* 5-Fluoromuconolactone <=> 2-Maleylacetate. 5-Fluoromuconolactone + H2O <=> 2-Maleylacetate + Hydrofluoric acid (R08120, EC 3.1.1.45). Catalysed by carboxymethylenebutenolidase: AvCA6_19040, AvCA6_37970.
* 4-Fluoromuconolactone <=> 2-Maleylacetate. 4-Fluoromuconolactone + H2O <=> 2-Maleylacetate + Hydrofluoric acid (R08121, EC 3.1.1.45). Catalysed by carboxymethylenebutenolidase: AvCA6_19040, AvCA6_37970.
* 3-Fluorobenzoate <=> 3-Fluorocyclohexadiene-cis,cis-1,2-diol-1-carboxylate. 3-Fluorobenzoate + NADH + Oxygen + H+ <=> 3-Fluorocyclohexadiene-cis,cis-1,2-diol-1-carboxylate + NAD+ (R08108, EC 1.14.12.10). Catalysed by benzoate/toluate 1,2-dioxygenase subunit alpha: benA; benzoate/toluate 1,2-dioxygenase subunit beta: benB; benzoate/toluate 1,2-dioxygenase reductase component: benC.
* 3-Fluorocyclohexadiene-cis,cis-1,2-diol-1-carboxylate <=> 3-Fluorocatechol. 3-Fluorocyclohexadiene-cis,cis-1,2-diol-1-carboxylate + NAD+ <=> 3-Fluorocatechol + NADH + CO2 + H+ (R08111, EC 1.3.1.25). Catalysed by dihydroxycyclohexadiene carboxylate dehydrogenase: benD.
* 3-Fluorobenzoate <=> 5-Fluorocyclohexadiene-cis,cis-1,2-diol-1-carboxylate. 3-Fluorobenzoate + NADH + H+ + Oxygen <=> 5-Fluorocyclohexadiene-cis,cis-1,2-diol-1-carboxylate + NAD+ (R08109, EC 1.14.12.10). Catalysed by benzoate/toluate 1,2-dioxygenase subunit alpha: benA; benzoate/toluate 1,2-dioxygenase subunit beta: benB; benzoate/toluate 1,2-dioxygenase reductase component: benC.
* 5-Fluorocyclohexadiene-cis,cis-1,2-diol-1-carboxylate <=> 4-Fluorocatechol. 5-Fluorocyclohexadiene-cis,cis-1,2-diol-1-carboxylate + NAD+ <=> 4-Fluorocatechol + NADH + CO2 + H+ (R08112, EC 1.3.1.25). Catalysed by dihydroxycyclohexadiene carboxylate dehydrogenase: benD.
* 4-Fluorobenzoate <=> 4-Fluorocyclohexadiene-cis,cis-1,2-diol-1-carboxylate. 4-Fluorobenzoate + NADH + H+ + Oxygen <=> 4-Fluorocyclohexadiene-cis,cis-1,2-diol-1-carboxylate + NAD+ (R08110, EC 1.14.12.10). Catalysed by benzoate/toluate 1,2-dioxygenase subunit alpha: benA; benzoate/toluate 1,2-dioxygenase subunit beta: benB; benzoate/toluate 1,2-dioxygenase reductase component: benC.
* 4-Fluorocyclohexadiene-cis,cis-1,2-diol-1-carboxylate <=> 4-Fluorocatechol. 4-Fluorocyclohexadiene-cis,cis-1,2-diol-1-carboxylate + NAD+ <=> 4-Fluorocatechol + NADH + CO2 + H+ (R08113, EC 1.3.1.25). Catalysed by dihydroxycyclohexadiene carboxylate dehydrogenase: benD.
* L-Fucose <=> L-Fucono-1,5-lactone. L-Fucose + NAD+ <=> L-Fucono-1,5-lactone + NADH + H+ (R08926, EC 1.1.1.122). Catalysed by D-threo-aldose 1-dehydrogenase: AvCA6_33900.
* L-Fucono-1,5-lactone <=> L-Fuconate. L-Fucono-1,5-lactone + H2O <=> L-Fuconate (R10689, EC 3.1.1.120). Catalysed by L-fucono-1,5-lactonase: AvCA6_09180.
* 2,3,5-Trichlorodienelactone <=> 2,3,5-Trichloromaleylacetate. 2,3,5-Trichlorodienelactone + H2O <=> 2,3,5-Trichloromaleylacetate (R09136, EC 3.1.1.45). Catalysed by carboxymethylenebutenolidase: AvCA6_19040, AvCA6_37970.
* 3-Chloro-2-methyldienelactone <=> 3-Chloro-2-methylmaleylacetate. 3-Chloro-2-methyldienelactone + H2O <=> 3-Chloro-2-methylmaleylacetate (R09220, EC 3.1.1.45). Catalysed by carboxymethylenebutenolidase: AvCA6_19040, AvCA6_37970.
* 2-Chloro-5-methyl-cis-dienelactone <=> 2-Chloro-5-methylmaleylacetate. 2-Chloro-5-methyl-cis-dienelactone + H2O <=> 2-Chloro-5-methylmaleylacetate (R09222, EC 3.1.1.45). Catalysed by carboxymethylenebutenolidase: AvCA6_19040, AvCA6_37970.
* 3-O-Methylgallate <=> 2-Pyrone-4,6-dicarboxylate. 3-O-Methylgallate + Oxygen <=> 2-Pyrone-4,6-dicarboxylate + Methanol (R04280, EC 1.13.11.8). Catalysed by protocatechuate 4,5-dioxygenase, beta chain: AvCA6_42210.
* Gallate <=> (1E)-4-Oxobut-1-ene-1,2,4-tricarboxylate. Gallate + Oxygen <=> (1E)-4-Oxobut-1-ene-1,2,4-tricarboxylate (R09565, EC 1.13.11.57, 1.13.11.8). Catalysed by gallate dioxygenase: AvCA6_31250; protocatechuate 4,5-dioxygenase, beta chain: AvCA6_42210.
* 3-O-Methylgallate <=> 4-Carboxy-2-hydroxy-6-methoxy-6-oxohexa-2,4-dienoate. 3-O-Methylgallate + Oxygen <=> 4-Carboxy-2-hydroxy-6-methoxy-6-oxohexa-2,4-dienoate (R09272, EC 1.13.11.8). Catalysed by protocatechuate 4,5-dioxygenase, beta chain: AvCA6_42210.
* Ethanol <=> Acetaldehyde. Ethanol + Ubiquinone <=> Acetaldehyde + Ubiquinol (R09479, EC 1.1.5.5). Catalysed by alcohol dehydrogenase (quinone), cytochrome c subunit: gadh2.
* 1D-chiro-Inositol <=> 1-Keto-D-chiro-inositol. 1D-chiro-Inositol + NAD+ <=> 1-Keto-D-chiro-inositol + NADH + H+ (R09951, EC 1.1.1.369). Catalysed by myo-inositol 2-dehydrogenase / D-chiro-inositol 1-dehydrogenase: AvCA6_09420, AvCA6_31420, idh.
* 1-Keto-D-chiro-inositol <=> 2,4,6/3,5-Pentahydroxycyclohexanone (R09952, EC 5.3.99.11). Catalysed by 2-keto-myo-inositol isomerase: AvCA6_50090.
* Methanesulfonic acid <=> Sulfite. Methanesulfonic acid + Reduced FMN + Oxygen <=> FMN + Sulfite + H2O + Formaldehyde (R10206, EC 1.14.14.34, 1.14.14.5). Catalysed by FMN reductase: ssuE (AvCA6_30520); alkanesulfonate monooxygenase: AvCA6_03710, ssuD (AvCA6_21850), ssuD (AvCA6_30500), AvCA6_31330, msuD (AvCA6_43870).
* L-Rhamnose <=> L-Rhamnono-1,4-lactone. L-Rhamnose + NADP+ <=> L-Rhamnono-1,4-lactone + NADPH + H+ (R10788, EC 1.1.1.377, 1.1.1.378). Catalysed by L-rhamnose 1-dehydrogenase: AvCA6_09160.
* L-Rhamnose <=> L-Rhamnono-1,4-lactone. L-Rhamnose + NAD+ <=> L-Rhamnono-1,4-lactone + NADH + H+ (R10995, EC 1.1.1.378). Catalysed by L-rhamnose 1-dehydrogenase: AvCA6_09160.
* 3,24-Dioxocholest-4-en-26-oyl-CoA <=> 3-Oxochol-4-en-24-oyl-CoA. 3,24-Dioxocholest-4-en-26-oyl-CoA + CoA <=> 3-Oxochol-4-en-24-oyl-CoA + Propanoyl-CoA (R13467, EC 2.3.1.16). Catalysed by acetyl-CoA acyltransferase: fadA.
* 3,22-Dioxochol-4-en-24-oyl-CoA <=> 3-Oxopregnene-20-carboxyl-CoA. 3,22-Dioxochol-4-en-24-oyl-CoA + CoA <=> 3-Oxopregnene-20-carboxyl-CoA + Acetyl-CoA (R13471, EC 2.3.1.16). Catalysed by acetyl-CoA acyltransferase: fadA.
* 3-[(3aS,4S,5R,7aS)-5-Hydroxy-7a-methyl-1-oxooctahydro-1H-inden-4-yl]-3-oxopropanoyl-CoA <=> (3aS,4S,5R,7aS)-5-Hydroxy-7a-methyl-1-oxooctahydro-1H-indene-4-carboxyl-CoA + Acetyl-CoA. 3-[(3aS,4S,5R,7aS)-5-Hydroxy-7a-methyl-1-oxooctahydro-1H-inden-4-yl]-3-oxopropanoyl-CoA + CoA <=> (3aS,4S,5R,7aS)-5-Hydroxy-7a-methyl-1-oxooctahydro-1H-indene-4-carboxyl-CoA + Acetyl-CoA (R13479, EC 2.3.1.16). Catalysed by acetyl-CoA acyltransferase: fadA.
* 9-Carboxy-6-methyl-3,7-dioxononanoyl-CoA <=> 7-Carboxy-4-methyl-5-oxoheptanoyl-CoA. 9-Carboxy-6-methyl-3,7-dioxononanoyl-CoA + CoA <=> 7-Carboxy-4-methyl-5-oxoheptanoyl-CoA + Acetyl-CoA (R13483, EC 2.3.1.16). Catalysed by acetyl-CoA acyltransferase: fadA.

Other genes on the map:
* fdx (AvCA6_40350): Isc ferredoxin [K04755]
* sfnG (AvCA6_43560): dimethyl sulfone monooxygenase; SfnG [K17228; EC 1.14.14.35]
* ech (AvCA6_14230): p-hydroxycinnamoyl CoA hydratase/lyase [K18383; EC 4.1.2.61]

Modules complete in this genome:
* Pentose phosphate pathway, non-oxidative phase, fructose-6P => ribose-5P (M00007)
* Entner-Doudoroff pathway, glucose-6P => glyceraldehyde-3P + pyruvate (M00008)
* Assimilatory sulfate reduction, sulfate => H2S (M00176)
* Benzene degradation, benzene => catechol (M00548)
* Assimilatory nitrate reduction, nitrate => ammonia (M00531)
* Benzoate degradation, benzoate => catechol / methylbenzoate => methylcatechol (M00551)
* Catechol meta-cleavage, catechol => acetyl-CoA / 4-methylcatechol => propanoyl-CoA (M00569)
* Phosphate acetyltransferase-acetate kinase pathway, acetyl-CoA => acetate (M00579)
* CAM (Crassulacean acid metabolism), light (M00169)
* Nitrogen fixation, nitrogen => ammonia (M00175)
* Methylcitrate cycle (M00982)
